Pathway: Carbon metabolism - Thermococcus aggregans
KEGG pathway tagg01200
Organism: Thermococcus aggregans (Prokaryotes > Archaea > Methanobacteriota > Thermococcus)
Projected from a reference pathway through KEGG orthologs, so not all of it need apply to this organism.
Only part of this genome's gene assignments is listed here.
Class: Pathway map

[Glycolysis (Embden-Meyerhof pathway), glucose => pyruvate (module M00001, complete in this genome)]
1) alpha-D-Glucose => alpha-D-Glucose 6-phosphate. Reaction R01786 or R02189 or R09085.
2) alpha-D-Glucose 6-phosphate <=> D-Fructose 6-phosphate (R13199, EC 5.3.1.9). Catalysed by glucose-6-phosphate isomerase, archaeal: pgiA (NF865_09040).
3) D-Fructose 6-phosphate => D-Fructose 1,6-bisphosphate. Reaction R00756 or R05805.
4) D-Fructose 1,6-bisphosphate <=> Glycerone phosphate + D-Glyceraldehyde 3-phosphate (R01068, EC 4.1.2.13). Catalysed by fructose-bisphosphate aldolase, class I: fba (NF865_06755).
5) Glycerone phosphate <=> D-Glyceraldehyde 3-phosphate. D-Glyceraldehyde 3-phosphate <=> Glycerone phosphate (R01015, EC 5.3.1.1). Catalysed by triosephosphate isomerase (TIM): tpiA (NF865_05600).
6) D-Glyceraldehyde 3-phosphate <=> 3-Phospho-D-glyceroyl phosphate. Reaction R01061 or R01063.
7) 3-Phospho-D-glyceroyl phosphate <=> 3-Phospho-D-glycerate. ATP + 3-Phospho-D-glycerate <=> ADP + 3-Phospho-D-glyceroyl phosphate (R01512, EC 2.7.2.3). Catalysed by phosphoglycerate kinase: pgk (NF865_06670).
* Alternative to steps 6-7: D-Glyceraldehyde 3-phosphate => 3-Phospho-D-glycerate. D-Glyceraldehyde 3-phosphate + H2O + 2 Oxidized ferredoxin <=> 3-Phospho-D-glycerate + 2 H+ + 2 Reduced ferredoxin (R07159, EC 1.2.7.6). Catalysed by glyceraldehyde-3-phosphate dehydrogenase (ferredoxin): gor (NF865_05605).
8) 3-Phospho-D-glycerate <=> 2-Phospho-D-glycerate. 2-Phospho-D-glycerate <=> 3-Phospho-D-glycerate (R01518, EC 5.4.2.12). Catalysed by 2,3-bisphosphoglycerate-independent phosphoglycerate mutase: NF865_04855.
9) 2-Phospho-D-glycerate <=> Phosphoenolpyruvate. Reaction R00658.
10) Phosphoenolpyruvate => Pyruvate. ATP + Pyruvate <=> ADP + Phosphoenolpyruvate (R00200, EC 2.7.1.40). Catalysed by pyruvate kinase: pyk (NF865_00350).

[Pentose phosphate pathway, archaea, fructose-6P => ribose-5P (module M00580, complete in this genome)]
1) D-Fructose 6-phosphate <=> D-arabino-Hex-3-ulose 6-phosphate. D-arabino-Hex-3-ulose 6-phosphate <=> D-Fructose 6-phosphate (R05339, EC 5.3.1.27). Catalysed by 3-hexulose-6-phosphate synthase / 6-phospho-3-hexuloisomerase: hxlA (NF865_00545).
2) D-arabino-Hex-3-ulose 6-phosphate <=> D-Ribulose 5-phosphate. D-Ribulose 5-phosphate + Formaldehyde <=> D-arabino-Hex-3-ulose 6-phosphate (R05338, EC 4.1.2.43). Catalysed by 3-hexulose-6-phosphate synthase / 6-phospho-3-hexuloisomerase: hxlA.
3) D-Ribulose 5-phosphate <=> D-Ribose 5-phosphate. D-Ribose 5-phosphate <=> D-Ribulose 5-phosphate (R01056, EC 5.3.1.6). Catalysed by ribose 5-phosphate isomerase A: rpiA (NF865_08645).

[Further reactions]
* (S)-Methylmalonyl-CoA => (R)-Methylmalonyl-CoA. (R)-Methylmalonyl-CoA <=> (S)-Methylmalonyl-CoA (R02765, EC 5.1.99.1). Catalysed by methylmalonyl-CoA/ethylmalonyl-CoA epimerase: mce (NF865_04360).
* Acetyl-CoA <=> Pyruvate. 2 Reduced ferredoxin + Acetyl-CoA + CO2 + 2 H+ <=> 2 Oxidized ferredoxin + Pyruvate + CoA (R01196, EC 1.2.7.1). Catalysed by pyruvate ferredoxin oxidoreductase alpha subunit: porA (NF865_04245); pyruvate ferredoxin oxidoreductase beta subunit: porB (NF865_04240); pyruvate ferredoxin oxidoreductase delta subunit: porD (NF865_04250).
* Pyruvate => Phosphoenolpyruvate. ATP + Pyruvate + H2O <=> AMP + Phosphoenolpyruvate + Orthophosphate (R00199, EC 2.7.9.2). Catalysed by pyruvate, water dikinase: ppsA (NF865_01435).
* (2S)-Ethylmalonyl-CoA <=> (2R)-Ethylmalonyl-CoA (R09979, EC 5.1.99.1). Catalysed by methylmalonyl-CoA/ethylmalonyl-CoA epimerase: mce.
* CO2 + D-Ribulose 1,5-bisphosphate => 3-Phospho-D-glycerate. D-Ribulose 1,5-bisphosphate + CO2 + H2O <=> 2 3-Phospho-D-glycerate (R00024, EC 4.1.1.39). Catalysed by ribulose-bisphosphate carboxylase large chain: rbcL (NF865_02990).
* D-Erythrose 4-phosphate + Glycerone phosphate => Sedoheptulose 1,7-bisphosphate. Sedoheptulose 1,7-bisphosphate <=> Glycerone phosphate + D-Erythrose 4-phosphate (R01829, EC 4.1.2.13). Catalysed by fructose-bisphosphate aldolase, class I: fba.
* Pyruvate => Oxaloacetate. ATP + Pyruvate + HCO3- <=> ADP + Orthophosphate + Oxaloacetate (R00344, EC 6.4.1.1). Catalysed by pyruvate carboxylase subunit B: oadA (NF865_01625).
* D-Ribulose 1,5-bisphosphate => 2-Phosphoglycolate + 3-Phospho-D-glycerate. D-Ribulose 1,5-bisphosphate + Oxygen <=> 3-Phospho-D-glycerate + 2-Phosphoglycolate (R03140, EC 4.1.1.39). Catalysed by ribulose-bisphosphate carboxylase large chain: rbcL.
* Glycine => Ammonia. Glycine + Tetrahydrofolate + NAD+ <=> 5,10-Methylenetetrahydrofolate + Ammonia + CO2 + NADH + H+ (R01221, EC 1.4.1.27). Catalysed by glycine cleavage system P protein (glycine dehydrogenase) subunit 1: gcvPA (NF865_10290); glycine cleavage system T protein (aminomethyltransferase): gcvT (NF865_08945); glycine cleavage system H protein: gcvH (NF865_01515).
* Coenzyme M 7-mercaptoheptanoylthreonine-phosphate heterodisulfide => Coenzyme B + Coenzyme M. Coenzyme B + Coenzyme M + 2 Reduced ferredoxin + 2 CO2 + 2 H+ <=> Coenzyme M 7-mercaptoheptanoylthreonine-phosphate heterodisulfide + 2 Oxidized ferredoxin + 2 Formate (R11944, EC 1.8.98.6). Catalysed by formate dehydrogenase (coenzyme F420) alpha subunit: NF865_01295.
* Glycine + Lipoylprotein <=> [Protein]-S8-aminomethyldihydrolipoyllysine + CO2 (R03425, EC 1.4.4.2). Catalysed by glycine cleavage system P protein (glycine dehydrogenase) subunit 1: gcvPA.
* [Protein]-S8-aminomethyldihydrolipoyllysine + Tetrahydrofolate <=> Dihydrolipoylprotein + 5,10-Methylenetetrahydrofolate + Ammonia (R04125, EC 2.1.2.10). Catalysed by glycine cleavage system T protein (aminomethyltransferase): gcvT.
* 2-Oxoglutarate <=> L-Glutamate. L-Glutamate + NADP+ + H2O <=> 2-Oxoglutarate + Ammonia + NADPH + H+ (R00248, EC 1.4.1.3). Catalysed by glutamate dehydrogenase (NAD(P)+): gdhA (NF865_07820).
* alpha-D-Glucose 6-phosphate <=> beta-D-Fructose 6-phosphate (R02740, EC 5.3.1.9). Catalysed by glucose-6-phosphate isomerase, archaeal: pgiA.
* Formate => CO2. Formate + Coenzyme F420 <=> CO2 + Reduced coenzyme F420 (R10797, EC 1.17.98.3). Catalysed by formate dehydrogenase (coenzyme F420) alpha subunit: NF865_01295.

[Modules complete in this genome]
* Glycolysis, core module involving three-carbon compounds (M00002)
* Glycolysis (Embden-Meyerhof pathway), glucose => pyruvate (M00001)
* Pentose phosphate pathway, archaea, fructose-6P => ribose-5P (M00580)
